AGORA2 Bacillus cereus VD131: Miscellaneous
Organism: Bacillus cereus VD131
17 reactions and 47 genes.

1. alpha-amino acid:NADP+ oxidoreductase (deaminating) (AAMNAOR)
   alpha-Amino acid + H2O + NADP+ <-> 2-Oxocarboxylate + NADPH + Ammonium  (cytosol)
   Genes: WP_000171363.1 or IIS_RS26550

2. L-amino-aicd:NAD+ oxidoreductase (deaminating) (LAAOR)
   H2O + L-2-Amino acid + NAD+ <-> 2-Oxocarboxylate + NADH + Ammonium  (cytosol)
   Genes: WP_000171363.1 or IIS_RS26550

3. D-Amino acid:pyruvate aminotransferase (PYRAT)
   D-Amino acid + H+ + Pyruvate <-> 2-Oxocarboxylate + D-alanine  (cytosol)
   Genes: WP_002060282.1 or WP_016108308.1

4. ADP:alpha-D-aldose-1-phosphate adenylyltransferase (AAPAT)
   ADP + beta-L-Aldose 1-phosphate <-> ADP-aldose + phosphate  (cytosol)
   Genes: WP_000213327.1

5. Amide hydrolase (AMDH)
   Amide + H2O <-> R total + Ammonium  (cytosol)
   Genes: (IIS_RS17065 or WP_000811521.1 or IIS_RS07195 or WP_001067632.1) or (IIS_RS19350 or WP_016108806.1 or WP_016108681.1 or WP_016108558.1 or IIS_RS21810 or IIS_RS20770)

6. cyclic 2,3-diphosphoglycerate synthase (CSDPGS)
   2,3-bisphosphonato-D-glycerate(5-) + ATP + H+ <-> ADP + Cyclic 2,3-bisphospho-D-glycerate + phosphate  (cytosol)
   Genes: IIS_RS05370 or WP_000488380.1

7. D-Glyceraldehyde 3-phosphate phosphatase (GLYALDPP)
   L-arginine + Glyceraldehyde 3-phosphate <-> H+ + L-N2-(2-Carboxyethyl)arginine + phosphate  (cytosol)
   Genes: WP_000411271.1 or WP_016107305.1 or IIS_RS04115 or IIS_RS04350

8. Carboxylic Acid Dissociation (H2CO3D), EC 4.2.1.1
   CO2 + H2O <-> H+ + Bicarbonate  (cytosol)
   Genes: WP_001086237.1 or WP_000926483.1 or WP_000838170.1 or IIS_RS03270 or IIS_RS00970 or IIS_RS21205 or IIS_RS29880

9. Peptidylproline Cis-Trans-Isomerase (HMR_9492), EC 5.2.1.8
   Peptidylproline-(Omega=0) <-> Peptidylproline-(Omega=180)  (cytosol)
   Genes: WP_001214219.1

10. alcohol:NAD+ oxidoreductase (OHNADOR)
   2-Hydroxymethylnaphthalene + NAD+ <-> 2-Naphthaldehyde + H+ + NADH  (cytosol)
   Genes: WP_016108523.1 or WP_000645249.1 or WP_016107863.1 or WP_001215023.1 or IIS_RS18845 or IIS_RS27690 or IIS_RS16905

11. alcohol:NAD+ oxidoreductase (OHOR)
   1-Hydroxymethylnaphthalene + NAD+ <-> 1-Naphthaldehyde + H+ + NADH  (cytosol)
   Genes: WP_000645249.1 or WP_016108523.1 or IIS_RS16905 or IIS_RS27690 or WP_001215023.1 or WP_016107863.1 or IIS_RS18845

12. primary_alcohol:NAD+ oxidoreductase (POHNADOR)
   Primary alcohol + NAD+ <-> Aldehyde + H+ + NADH  (cytosol)
   Genes: WP_016107863.1 or WP_001215023.1 or IIS_RS18845 or IIS_RS16905 or IIS_RS27690 or WP_016108523.1 or WP_000645249.1

13. [Acetyl-CoA carboxylase] phosphate phosphohydrolase (PPH)
   [Acetyl-CoA carboxylase] phosphate + H2O <-> [Acetyl-CoA carboxylase] + H+ + phosphate  (cytosol)
   Genes: WP_016108815.1 or WP_000832365.1

14. Peroxidase (Multiple Substrates) (PRDX), EC 1.11.1.21, 1.11.1.6, 1.11.1.7
   Hydrogen peroxide + methanol -> formaldehyde + 2 H2O  (cytosol)
   Genes: IIS_RS20640 or IIS_RS01985 or WP_016107132.1 or WP_016108660.1 or WP_001069169.1 or IIS_RS11695

15. Secondary_alcohol:NAD+ oxidoreductase (SOHOR)
   Secondary alcohol + NAD+ <-> H+ + Ketone + NADH  (cytosol)
   Genes: IIS_RS27690 or IIS_RS16905 or WP_016107863.1 or WP_001215023.1 or IIS_RS18845 or WP_000645249.1 or WP_016108523.1

16. CTP:D-Tagatose 6-Phosphate 1-Phosphotransferase (r0610)
   D-tagatofuranose 6-phosphate(2-) + CTP <-> D-tagatofuranose 1,6-bisphosphate(4-) + CDP + H+  (cytosol)
   Genes: IIS_RS05195 or IIS_RS05200 or WP_000148219.1

17. ITP:D-Tagatose 6-Phosphate 1-Phosphotransferase (r0611)
   D-tagatofuranose 6-phosphate(2-) + ITP(3-) <-> D-tagatofuranose 1,6-bisphosphate(4-) + H+ + IDP(3-)  (cytosol)
   Genes: IIS_RS05195 or IIS_RS05200 or WP_000148219.1